Cardiolipin Biosynthesis CL(a-13:0/i-22:0/i-19:0/i-19:0) (SMP0048723, PW049631)

Organism: Homo sapiens
Category: Disease

Summary:
Cardiolipin (CL) is an important component of the inner mitochondrial membrane where it constitutes about 20% of the total lipid composition. It is essential for the optimal function of numerous enzymes that are involved in mitochondrial energy metabolism. (Wikipedia) Cardiolipin biosynthesis occurs mainly in the mitochondria, but there also exists an alternative synthesis route for CDP-diacylglycerol that takes place in the endoplasmic reticulum. This second route may supplement this pathway. All membrane-localized enzymes are coloured dark green in the image. First, dihydroxyacetone phosphate (or glycerone phosphate) from glycolysis is used by the cytosolic enzyme glycerol-3-phosphate dehydrogenase [NAD(+)] to synthesize sn-glycerol 3-phosphate. Second, the mitochondrial outer membrane enzyme glycerol-3-phosphate acyltransferase esterifies an acyl-group to the sn-1 position of sn-glycerol 3-phosphate to form 1-acyl-sn-glycerol 3-phosphate (lysophosphatidic acid or LPA). Third, the enzyme 1-acyl-sn-glycerol-3-phosphate acyltransferase converts LPA into phosphatidic acid (PA or 1,2-diacyl-sn-glycerol 3-phosphate) by esterifying an acyl-group to the sn-2 position of the glycerol backbone. PA is then transferred to the inner mitochondrial membrane to continue cardiolipin synthesis. Fourth, magnesium-dependent phosphatidate cytidylyltransferase catalyzes the conversion of PA into CDP-diacylglycerol. Fifth, CDP-diacylglycerol--glycerol-3-phosphate 3-phosphatidyltransferase synthesizes phosphatidylglycerophosphate (PGP). Sixth, phosphatidylglycerophosphatase and protein-tyrosine phosphatase dephosphorylates PGP to form phosphatidylglycerol (PG). Last, cardiolipin synthase catalyzes the synthesis of cardiolipin by transferring a phosphatidyl group from a second CDP-diacylglycerol to PG. It requires a divalent metal cation cofactor. Newly synthesized cardiolipins undergo remodeling, a process carried out by the enzyme tafazzin. A mutated tafazzin gene disrupts this post-synthetic remodeling and causes Barth syndrome (BTHS), an X-linked human disease (PMID: 16973164). BTHS patients seem to lack acyl specificity and consequently, many potential cardiolipin species can exist (PMID: 16226238).

Reactions and transport:
1. NADH + Dihydroxyacetone phosphate + Hydrogen Ion => NAD + Glycerol 3-phosphate; catalyst: Glycerol-3-phosphate dehydrogenase [NAD(+)], cytoplasmic (GPD1)
2. Anteisotridecanoyl-CoA + Glycerol 3-phosphate => Coenzyme A + LPA(a-13:0/0:0); catalyst: Glycerol-3-phosphate acyltransferase 1, mitochondrial (GPAM)
3. LPA(a-13:0/0:0) + Isodocosanoyl-CoA => Coenzyme A + PA(a-13:0/i-22:0); catalyst: 1-acyl-sn-glycerol-3-phosphate acyltransferase epsilon (AGPAT5)
4. Cytidine triphosphate + PA(a-13:0/i-22:0) => CDP-DG(a-13:0/i-22:0) + Pyrophosphate; catalyst: Phosphatidate cytidylyltransferase 2 (CDS2); EC 2.7.7.41
5. CDP-DG(a-13:0/i-22:0) + Glycerol 3-phosphate => PGP(a-13:0/i-22:0) + Cytidine monophosphate; catalyst: CDP-diacylglycerol--glycerol-3-phosphate 3-phosphatidyltransferase, mitochondrial (PGS1); EC 2.7.8.5
6. PGP(a-13:0/i-22:0) + Water => PG(a-13:0/i-22:0) + Phosphate; catalyst: Phosphatidylglycerophosphatase and protein-tyrosine phosphatase 1 (PTPMT1)
7. PG(a-13:0/i-22:0) + CDP-DG(i-19:0/i-19:0) => Cytidine monophosphate + CL(a-13:0/i-22:0/i-19:0/i-19:0); catalyst: Cardiolipin synthase (CRLS1)

Linked pathways:
Glycolysis via Dihydroxyacetone phosphate

Proteins:
Phosphatidate cytidylyltransferase 2 (CDS2, O95674); Cardiolipin synthase (CRLS1, Q9UJA2); CDP-diacylglycerol--glycerol-3-phosphate 3-phosphatidyltransferase, mitochondrial (PGS1, Q32NB8); Glycerol-3-phosphate acyltransferase 1, mitochondrial (GPAM, Q9HCL2); Glycerol-3-phosphate dehydrogenase [NAD(+)], cytoplasmic (GPD1, P21695); Phosphatidylglycerophosphatase and protein-tyrosine phosphatase 1 (PTPMT1, Q8WUK0); 1-acyl-sn-glycerol-3-phosphate acyltransferase epsilon (AGPAT5, Q9NUQ2)

Metabolites:
Anteisotridecanoyl-CoA; CDP-DG(a-13:0/i-22:0); CDP-DG(i-19:0/i-19:0); CL(a-13:0/i-22:0/i-19:0/i-19:0); Coenzyme A; Cytidine monophosphate; Cytidine triphosphate; Dihydroxyacetone phosphate; Glycerol 3-phosphate; Hydrogen Ion; Isodocosanoyl-CoA; LPA(a-13:0/0:0); NAD; NADH; PA(a-13:0/i-22:0); PG(a-13:0/i-22:0); PGP(a-13:0/i-22:0); Phosphate; Pyrophosphate; Water

References:
PMID 16678169, PMID 21173190, PMID 22409430, PMID 18238778, PMID 16460752, PMID 24549054, PMID 7772607, PMID 14702039, PMID 17974005